One subsystem of SRR9220187.asm1 (Gibbons-Lab/2021_microbiome_course_data), a genome-scale metabolic model of an organism or community that the file does not name: 4 reactions and 1 gene.
The model file names no subsystems; reactions are grouped by the subsystem or pathway that their identifiers have in BiGG, VMH, KEGG or MetaCyc, so a group may be only a fragment of its pathway.

reaction | equation | compartment | EC | gene rule | PMID
P52O | 2-Oxoglutarate + Pyridoxamine 5'-phosphate -> D-Glutamate + Pyridoxal 5'-phosphate | cytosol | - | - | -
Pyridoxamine-pyruvic transaminase | Pyridoxamine + Pyruvate <-> L-Alanine + Pyridoxal | cytosol | - | - | -
Pyridoxine:NADP+ 4-oxidoreductase | H+ + NADPH + Pyridoxal -> NADP+ + Pyridoxine | cytosol | 1.1.1.65 | k141_38_24 | -
Pyridoxine oxidase | O2 + Pyridoxine -> Hydrogen peroxide + Pyridoxal | cytosol | 1.1.3.12, 1.4.3.5 | - | -

Subsystem: Vitamin B6 metabolism